One subsystem of output_pathwaytools_CFT073 (PaulineGHG/aucomana), a genome-scale metabolic model of an organism or community that the file does not name: 8 reactions and 5 genes.

- ATP + 2,3-dihydroxybenzoate + H+ => (2,3-dihydroxybenzoyl)adenylate + diphosphate in the cytosol. Enterobactin synthetase component E, encoded by (c2433) or (c0673) or (c0681).
- (2,3-dihydroxybenzoyl)adenylate + a holo-[EntB aryl-carrier protein] => a 2,3-dihydroxybenzoyl-[EntB aryl-carrier protein] + AMP + H+ in the cytosol. Enterobactin synthetase component E, encoded by (c2433) or (c0673) or (c0681).
- a 2,3-dihydroxybenzoyl-[EntB aryl-carrier protein] + a seryl-[EntF L-seryl-carrier protein] => a holo-[EntB aryl-carrier protein] + an N-(2,3-dihydroxybenzoyl)-seryl-[EntF L-seryl-carrier protein] + H+ in the cytosol. Enterobactin synthetase component E, encoded by (c2433) or (c0673) or (c0681).
- 3 an N-(2,3-dihydroxybenzoyl)-seryl-[EntF L-seryl-carrier protein] => enterobactin + 3 a holo-[EntF L-seryl-carrier protein] in the cytosol. Enterobactin synthetase component E, encoded by (c2433) or (c0673) or (c0681).
- a holo-[EntF L-seryl-carrier protein] + (L-seryl)adenylate => a seryl-[EntF L-seryl-carrier protein] + AMP + H+ in the cytosol. Enterobactin synthetase component E, encoded by (c2433) or (c0673) or (c0681).
- an apo-[EntB aryl-carrier protein] + coenzyme A => a holo-[EntB aryl-carrier protein] + adenosine 3',5'-bisphosphate + H+ in the cytosol. 4'-phosphopantetheinyl transferase entD, encoded by (c3087) or (c0668).
- L-serine + ATP + H+ => (L-seryl)adenylate + diphosphate in the cytosol. Enterobactin synthetase component E, encoded by (c2433) or (c0673) or (c0681).
- an apo-[EntF L-seryl-carrier protein] + coenzyme A => a holo-[EntF L-seryl-carrier protein] + adenosine 3',5'-bisphosphate + H+ in the cytosol. 4'-phosphopantetheinyl transferase entD, encoded by (c3087) or (c0668).

Subsystem: enterobactin biosynthesis